Cardiolipin Biosynthesis CL(22:5(4Z,7Z,10Z,13Z,16Z)/20:2(11Z,14Z)/20:3(11Z,14Z,17Z)/20:3(11Z,14Z,17Z)) (SMP0330499)

Organism: Mus musculus
Category: Metabolite Pathway / Metabolic

Description:
Cardiolipin (CL) is an important component of the inner mitochondrial membrane where it constitutes about 20% of the total lipid composition. It is essential for the optimal function of numerous enzymes that are involved in mitochondrial energy metabolism (Wikipedia). Cardiolipin biosynthesis occurs mainly in the mitochondria, but there also exists an alternative synthesis route for CDP-diacylglycerol that takes place in the endoplasmic reticulum. This second route may supplement this pathway. All membrane-localized enzymes are coloured dark green in the image. First, dihydroxyacetone phosphate (or glycerone phosphate) from glycolysis is used by the cytosolic enzyme glycerol-3-phosphate dehydrogenase [NAD(+)] to synthesize sn-glycerol 3-phosphate. Second, the mitochondrial outer membrane enzyme glycerol-3-phosphate acyltransferase esterifies an acyl-group to the sn-1 position of sn-glycerol 3-phosphate to form 1-acyl-sn-glycerol 3-phosphate (lysophosphatidic acid or LPA). Third, the enzyme 1-acyl-sn-glycerol-3-phosphate acyltransferase converts LPA into phosphatidic acid (PA or 1,2-diacyl-sn-glycerol 3-phosphate) by esterifying an acyl-group to the sn-2 position of the glycerol backbone. PA is then transferred to the inner mitochondrial membrane to continue cardiolipin synthesis. Fourth, magnesium-dependent phosphatidate cytidylyltransferase catalyzes the conversion of PA into CDP-diacylglycerol. Fifth, CDP-diacylglycerol--glycerol-3-phosphate 3-phosphatidyltransferase synthesizes phosphatidylglycerophosphate (PGP). Sixth, phosphatidylglycerophosphatase and protein-tyrosine phosphatase dephosphorylates PGP to form phosphatidylglycerol (PG). Last, cardiolipin synthase catalyzes the synthesis of cardiolipin by transferring a phosphatidyl group from a second CDP-diacylglycerol to PG. It requires a divalent metal cation cofactor.

Reactions among these elements:
1. Dihydroxyacetone phosphate + NADH => Glycerol 3-phosphate + NAD; catalyst: Glycerol-3-phosphate dehydrogenase [NAD(+)], cytoplasmic (Gpd1)
2. Osbondoyl-CoA + Glycerol 3-phosphate => Coenzyme A + LysoPA(22:5(4Z,7Z,10Z,13Z,16Z)/0:0); catalyst: Glycerol-3-phosphate acyltransferase (Gpam)

Proteins:
Glycerol-3-phosphate dehydrogenase [NAD(+)], cytoplasmic (Gpd1, P13707); Glycerol-3-phosphate dehydrogenase [NAD(+)], cytoplasmic (Gpd1, Q5DTS5); 1-Acyl-sn-glycerol-3-phosphate acyltransferase epsilon (Agpat5, Q9D1E8); 1-acyl-sn-glycerol-3-phosphate acyltransferase epsilon (Agpat5, Q8CGN6); Phosphatidate cytidylyltransferase 2 (Cds2, Q99L43); Phosphatidate cytidylyltransferase 2 (Cds2, Q6NSU1); CDP-diacylglycerol--glycerol-3-phosphate 3-phosphatidyltransferase, mitochondrial (Pgs1, Q8BHF7); CDP-diacylglycerol--glycerol-3-phosphate 3-phosphatidyltransferase, mitochondrial (Pgs1, Q8R4R7); Phosphatidylglycerophosphatase and protein-tyrosine phosphatase 1 (Ptpmt1, Q66GT5); Phosphatidylglycerophosphatase and protein-tyrosine phosphatase 1 (Ptpmt1, Q9D622); Glycerol-3-phosphate acyltransferase; Cardiolipin synthase

Genes in the diagram:
Gpam, Crls1

Metabolites:
Coenzyme A; Cytidine monophosphate; Cytidine triphosphate; Dihydroxyacetone phosphate; Eicosadienoyl-CoA; Glycerol 3-phosphate; Hydrogen Ion; LysoPA(22:5(4Z,7Z,10Z,13Z,16Z)/0:0); NAD; NADH; Osbondoyl-CoA; PA(22:5(4Z,7Z,10Z,13Z,16Z)/20:2(11Z,14Z)); PG(16:0/16:0); Phosphate; Pyrophosphate; Water

References:
PMID 3027100, PMID 3755721, PMID 3015943, PMID 1721057, PMID 16682971, PMID 16141072